One subsystem of 1121360.3 (emmamglass/ProbioticsAndWomensHealth), a genome-scale metabolic model of Corynebacterium freiburgense DSM 45254: 3 reactions and 3 genes.
The model file names no subsystems; reactions are grouped by the subsystem or pathway that their identifiers have in BiGG, VMH, KEGG or MetaCyc, so a group may be only a fragment of its pathway.
The model names genes by KEGG entries, such as ams:AMIS_46280. These are probably homologs, not this organism's own genes.

reaction | equation | compartment | EC | gene rule | PMID
2-phenyl-1,3-propanediol monocarbamate:NAD+ oxidoreductase | 2-Phenyl-1,3-propanediol monocarbamate + NAD ⇌ 3-Carbamoyl-2-phenylpropionaldehyde + NADH + H+ | cytosol | 1.1.1.1 | ams:AMIS_46280 or btt:HD73_3744 or cmv:CMUST_13755 | -
4-hydroxy-5-phenyltetrahydro-1,3-oxazin-2-one:NAD+ oxidoreductase | 4-Hydroxy-5-phenyltetrahydro-1,3-oxazin-2-one + NAD → 5-Phenyl-1,3-oxazinane-2,4-dione + NADH + H+ | cytosol | 1.1.1.1 | ams:AMIS_46280 or btt:HD73_3744 or cmv:CMUST_13755 | -
alcophosphamide:NAD+ oxidoreductase | Aldophosphamide + NADH + H+ ⇌ Alcophosphamide + NAD | cytosol | 1.1.1.1 | ams:AMIS_46280 or btt:HD73_3744 or cmv:CMUST_13755 | -

Genes: ams:AMIS_46280, btt:HD73_3744, cmv:CMUST_13755

Subsystem: Drug metabolism - cytochrome P450